# Cardiolipin Biosynthesis CL(18:0/22:6(4Z,7Z,10Z,13Z,16Z,19Z)/18:1(11Z)/18:1(9Z)) (SMP0078584, PW079600)

Organism: Bos taurus
Category: Metabolic

## Reactions and transport
1. NADH + Dihydroxyacetone phosphate + Hydrogen Ion => NAD + Glycerol 3-phosphate; enzyme: Glycerol-3-phosphate dehydrogenase [NAD(+)], cytoplasmic (GPD1)
2. Stearoyl-CoA + Glycerol 3-phosphate => Coenzyme A + LPA(18:0/0:0); enzyme: Dihydroxyacetone phosphate acyltransferase (GNPAT)
3. Docosahexaenoyl-CoA + LPA(18:0/0:0) => Coenzyme A + PA(18:0/22:6(4Z,7Z,10Z,13Z,16Z,19Z)); enzyme: 1-acyl-sn-glycerol-3-phosphate acyltransferase delta (AGPAT4)
4. Transport: PA(18:0/22:6(4Z,7Z,10Z,13Z,16Z,19Z)) [Mitochondrial Outer Membrane] => PA(18:0/22:6(4Z,7Z,10Z,13Z,16Z,19Z)) [Mitochondrial Inner Membrane]
5. Cytidine triphosphate + PA(18:0/22:6(4Z,7Z,10Z,13Z,16Z,19Z)) => CDP-DG(18:0/22:6(4Z,7Z,10Z,13Z,16Z,19Z)) + Pyrophosphate; enzyme: Phosphatidate cytidylyltransferase 2 (CDS2); EC 2.7.7.41
6. CDP-DG(18:0/22:6(4Z,7Z,10Z,13Z,16Z,19Z)) + Glycerol 3-phosphate => Cytidine monophosphate + PGP(18:0/22:6(4Z,7Z,10Z,13Z,16Z,19Z)); enzyme: CDP-diacylglycerol--glycerol-3-phosphate 3-phosphatidyltransferase, mitochondrial (PGS1); EC 2.7.8.5
7. Water + PGP(18:0/22:6(4Z,7Z,10Z,13Z,16Z,19Z)) => PG(18:0/22:6(4Z,7Z,10Z,13Z,16Z,19Z)) + Phosphate; enzyme: Protein tyrosine phosphatase, mitochondrial 1 (PTPMT1)
8. PG(18:0/22:6(4Z,7Z,10Z,13Z,16Z,19Z)) + CDP-DG(18:1(11Z)/18:1(9Z)) => Cytidine monophosphate + CL(18:0/22:6(4Z,7Z,10Z,13Z,16Z,19Z)/18:1(11Z)/18:1(9Z)); enzyme: CRLS1 protein (CRLS1)

## Linked pathways
Glycolysis via Dihydroxyacetone phosphate

## Proteins
Glycerol-3-phosphate dehydrogenase [NAD(+)], cytoplasmic (GPD1, Q5EA88); Phosphatidate cytidylyltransferase 2 (CDS2, A0JNC1); Dihydroxyacetone phosphate acyltransferase (GNPAT, A4IF87); CDP-diacylglycerol--glycerol-3-phosphate 3-phosphatidyltransferase, mitochondrial (PGS1, Q2KJ28); CRLS1 protein (CRLS1, A5PJS7); Protein tyrosine phosphatase, mitochondrial 1 (PTPMT1, Q2NKZ7); 1-acyl-sn-glycerol-3-phosphate acyltransferase delta (AGPAT4, Q5E9R2)

## Metabolites
CDP-DG(18:0/22:6(4Z,7Z,10Z,13Z,16Z,19Z)); CDP-DG(18:1(11Z)/18:1(9Z)); CL(18:0/22:6(4Z,7Z,10Z,13Z,16Z,19Z)/18:1(11Z)/18:1(9Z)); Coenzyme A; Cytidine monophosphate; Cytidine triphosphate; Dihydroxyacetone phosphate; Docosahexaenoyl-CoA; Glycerol 3-phosphate; Hydrogen Ion; LPA(18:0/0:0); NAD; NADH; PA(18:0/22:6(4Z,7Z,10Z,13Z,16Z,19Z)); PG(18:0/22:6(4Z,7Z,10Z,13Z,16Z,19Z)); PGP(18:0/22:6(4Z,7Z,10Z,13Z,16Z,19Z)); Phosphate; Pyrophosphate; Stearoyl-CoA; Water

## Description
Cardiolipin (CL) is an important component of the inner mitochondrial membrane where it constitutes about 20% of the total lipid composition. It is essential for the optimal function of numerous enzymes that are involved in mitochondrial energy metabolism. (Wikipedia) Cardiolipin biosynthesis occurs mainly in the mitochondria, but there also exists an alternative synthesis route for CDP-diacylglycerol that takes place in the endoplasmic reticulum. This second route may supplement this pathway. All membrane-localized enzymes are coloured dark green in the image. First, dihydroxyacetone phosphate (or glycerone phosphate) from glycolysis is used by the cytosolic enzyme glycerol-3-phosphate dehydrogenase [NAD(+)] to synthesize sn-glycerol 3-phosphate. Second, the mitochondrial outer membrane enzyme glycerol-3-phosphate acyltransferase esterifies an acyl-group to the sn-1 position of sn-glycerol 3-phosphate to form 1-acyl-sn-glycerol 3-phosphate (lysophosphatidic acid or LPA). Third, the enzyme 1-acyl-sn-glycerol-3-phosphate acyltransferase converts LPA into phosphatidic acid (PA or 1,2-diacyl-sn-glycerol 3-phosphate) by esterifying an acyl-group to the sn-2 position of the glycerol backbone. PA is then transferred to the inner mitochondrial membrane to continue cardiolipin synthesis. Fourth, magnesium-dependent phosphatidate cytidylyltransferase catalyzes the conversion of PA into CDP-diacylglycerol. Fifth, CDP-diacylglycerol--glycerol-3-phosphate 3-phosphatidyltransferase synthesizes phosphatidylglycerophosphate (PGP). Sixth, phosphatidylglycerophosphatase and protein-tyrosine phosphatase dephosphorylates PGP to form phosphatidylglycerol (PG). Last, cardiolipin synthase catalyzes the synthesis of cardiolipin by transferring a phosphatidyl group from a second CDP-diacylglycerol to PG. It requires a divalent metal cation cofactor.